One subsystem of Path2Models BMID000000142174, a genome-scale metabolic model of Lactobacillus amylovorus (strain GRL 1118): 2 reactions and 2 genes.
The model assigns no subsystems; reactions are grouped by the KEGG pathway of their KEGG reaction, so a group may be only a fragment of its pathway. Arrows are two-way because the pipeline did not curate directions.

1. acetaldehyde:NAD+ oxidoreductase (CoA-acetylating), EC 1.2.1.10
   H(+) + NADH(2-) + acetyl-CoA(4-) <=> CoA + acetaldehyde + NAD(+)  (intracellular)
   Genes: adhE

2. R03966, EC 5.3.2.-, 5.3.2.6
   (3E)-2-oxohex-3-enedioate <=> (3E)-2-oxohex-3-enedioate  (intracellular)
   Genes: LAB52_RS06805

Subsystem: Dioxin degradation